tRNA charging in an organism or community that the file does not name
Subsystem of wt_unconstrained (babakml/FBA_perturbation), a genome-scale metabolic model of an organism or community that the file does not name. It holds 18 reactions and 23 genes.
The model file names no subsystems; reactions are grouped by the subsystem or pathway that their identifiers have in BiGG, VMH, KEGG or MetaCyc, so a group may be only a fragment of its pathway.

- L-Alanine + ATP + TRNA(Ala) <-> Diphosphate + L-Alanyl-tRNA(Ala) + H+ + AMP in the cytosol. Alanyl-tRNA synthetase (EC 6.1.1.7), encoded by EF1379.
- L-Serine + ATP + TRNA(Ser) <-> Diphosphate + L-Seryl-tRNA(Ser) + H+ + AMP in the cytosol. Seryl-tRNA synthetase (EC 6.1.1.11), encoded by EF3292 or EF0100.
- TRNA(Pro) + ATP + L-Proline <-> Diphosphate + L-Prolyl-tRNA(Pro) + AMP + H+ in the cytosol. Prolyl-tRNA synthetase (EC 6.1.1.15), encoded by EF2379.
- L-Arginine + ATP + TRNA(Arg) <-> Diphosphate + L-Arginyl-tRNA(Arg) + H+ + AMP in the cytosol. Arginyl-tRNA synthetase (EC 6.1.1.19), encoded by EF2471.
- TRNA(Asp) + L-Aspartate + ATP <-> Diphosphate + L-Aspartyl-tRNA(Asp) + H+ + AMP in the cytosol. Aspartyl-tRNA synthetase (EC 6.1.1.12), encoded by EF1970.
- L-Lysine + TRNA(Lys) + ATP <-> Diphosphate + L-Lysine-tRNA (Lys) + H+ + AMP in the cytosol. Lysyl-tRNA synthetase (EC 6.1.1.6), encoded by EF0268.
- L-Asparagine + TRNA Asn C10H17O10PR2 + ATP <-> Diphosphate + L-Asparaginyl-tRNA(Asn) + H+ + AMP in the cytosol. Asparaginyl-tRNA synthetase (EC 6.1.1.22), encoded by EF2371.
- L-Tryptophan + TRNA(Trp) + ATP <-> Diphosphate + L-Tryptophanyl-tRNA(Trp) + H+ + AMP in the cytosol. Tryptophanyl-tRNA synthetase (EC 6.1.1.2), encoded by EF2228 or EF2679.
- L-Isoleucine + ATP + TRNA(Ile) <-> Diphosphate + L-Isoleucyl-tRNA(Ile) + H+ + AMP in the cytosol. Isoleucyl-tRNA synthetase (EC 6.1.1.5), encoded by EF1003.
- L-Leucine + ATP + TRNA(Leu) <-> Diphosphate + L-Leucyl-tRNA(Leu) + H+ + AMP in the cytosol. Leucyl-tRNA synthetase (EC 6.1.1.4), encoded by EF0801.
- Glycine + TRNA(Gly) + ATP <-> Diphosphate + H+ + Glycyl-tRNA(Gly) + AMP in the cytosol. Glycyl-tRNA synthetase (EC 6.1.1.14), encoded by EF2407 and EF2406.
- TRNA(Val) + L-Valine + ATP <-> Diphosphate + L-Valyl-tRNA(Val) + H+ + AMP in the cytosol. Valyl-tRNA synthetase (EC 6.1.1.9), encoded by EF2931.
- TRNA(Met) + ATP + L-Methionine <-> Diphosphate + H+ + L-Methionyl-tRNA (Met) + AMP in the cytosol. Methionyl-tRNA synthetase (EC 6.1.1.10), encoded by EF0930.
- TRNA(Cys) + ATP + L-Cysteine <-> Diphosphate + L-Cysteinyl-tRNA(Cys) + H+ + AMP in the cytosol. Cysteinyl-tRNA synthetase (EC 6.1.1.16), encoded by EF0045.
- TRNA(Tyr) + L-Tyrosine + ATP <-> Diphosphate + L-Tyrosyl-tRNA(Tyr) + H+ + AMP in the cytosol. Tyrosyl-tRNA synthetase (EC 6.1.1.1), encoded by EF0633 or EF1739.
- L-Histidine + TRNA(His) + ATP <-> Diphosphate + L-Histidyl-tRNA(His) + H+ + AMP in the cytosol. Histidyl-tRNA synthetase (EC 6.1.1.21), encoded by EF1971.
- L-Threonine + TRNA(Thr) + ATP <-> Diphosphate + L-Threonyl-tRNA(Thr) + H+ + AMP in the cytosol. Threonyl-tRNA synthetase (EC 6.1.1.3), encoded by EF2858.
- L-Phenylalanine + TRNA(Phe) + ATP <-> Diphosphate + L-Phenylalanyl-tRNA(Phe) + H+ + AMP in the cytosol. Phenylalanyl-tRNA synthetase (EC 6.1.1.20), encoded by EF1116 and EF1115.

Genes: EF1379, EF3292, EF0100, EF2379, EF2471, EF1970, EF0268, EF2371, EF2228, EF2679, EF1003, EF0801, EF2407, EF2406, EF2931, EF0930, EF0045, EF0633, EF1739, EF1971, EF2858, EF1116, EF1115